# Cardiolipin Biosynthesis CL(20:4(5Z,8Z,11Z,14Z)/16:0/20:4(5Z,8Z,11Z,14Z)/16:0) (SMP0095047, PW096068)

Organism: Rattus norvegicus
Category: Metabolic

## Description
Cardiolipin (CL) is an important component of the inner mitochondrial membrane where it constitutes about 20% of the total lipid composition. It is essential for the optimal function of numerous enzymes that are involved in mitochondrial energy metabolism (Wikipedia). Cardiolipin biosynthesis occurs mainly in the mitochondria, but there also exists an alternative synthesis route for CDP-diacylglycerol that takes place in the endoplasmic reticulum. This second route may supplement this pathway. All membrane-localized enzymes are coloured dark green in the image. First, dihydroxyacetone phosphate (or glycerone phosphate) from glycolysis is used by the cytosolic enzyme glycerol-3-phosphate dehydrogenase [NAD(+)] to synthesize sn-glycerol 3-phosphate. Second, the mitochondrial outer membrane enzyme glycerol-3-phosphate acyltransferase esterifies an acyl-group to the sn-1 position of sn-glycerol 3-phosphate to form 1-acyl-sn-glycerol 3-phosphate (lysophosphatidic acid or LPA). Third, the enzyme 1-acyl-sn-glycerol-3-phosphate acyltransferase converts LPA into phosphatidic acid (PA or 1,2-diacyl-sn-glycerol 3-phosphate) by esterifying an acyl-group to the sn-2 position of the glycerol backbone. PA is then transferred to the inner mitochondrial membrane to continue cardiolipin synthesis. Fourth, magnesium-dependent phosphatidate cytidylyltransferase catalyzes the conversion of PA into CDP-diacylglycerol. Fifth, CDP-diacylglycerol--glycerol-3-phosphate 3-phosphatidyltransferase synthesizes phosphatidylglycerophosphate (PGP). Sixth, phosphatidylglycerophosphatase and protein-tyrosine phosphatase dephosphorylates PGP to form phosphatidylglycerol (PG). Last, cardiolipin synthase catalyzes the synthesis of cardiolipin by transferring a phosphatidyl group from a second CDP-diacylglycerol to PG. It requires a divalent metal cation cofactor.

## Reactions and transport
1. NADH + Dihydroxyacetone phosphate + Hydrogen Ion => NAD + Glycerol 3-phosphate; enzyme: Glycerol-3-phosphate dehydrogenase [NAD(+)], cytoplasmic (Gpd1l)
2. Arachidonyl-CoA + Glycerol 3-phosphate => Coenzyme A + LPA(20:4(5Z,8Z,11Z,14Z)/0:0); enzyme: Glycerol-3-phosphate acyltransferase 2, mitochondrial (Gpat2)
3. LPA(20:4(5Z,8Z,11Z,14Z)/0:0) + Palmityl-CoA => Coenzyme A + PA(20:4(5Z,8Z,11Z,14Z)/16:0); enzyme: 1-acylglycerol-3-phosphate O-acyltransferase 1
4. Transport: PA(20:4(5Z,8Z,11Z,14Z)/16:0) [Mitochondrial Outer Membrane] => PA(20:4(5Z,8Z,11Z,14Z)/16:0) [Mitochondrial Inner Membrane]
5. Cytidine triphosphate + PA(20:4(5Z,8Z,11Z,14Z)/16:0) => Pyrophosphate + CDP-DG(20:4(5Z,8Z,11Z,14Z)/16:0); enzyme: Phosphatidate cytidylyltransferase (Cds2); EC 2.7.7.41
6. Glycerol 3-phosphate + CDP-DG(20:4(5Z,8Z,11Z,14Z)/16:0) => Cytidine monophosphate + PGP(20:4(5Z,8Z,11Z,14Z)/16:0); enzyme: CDP-diacylglycerol--glycerol-3-phosphate 3-phosphatidyltransferase (Pgs1); EC 2.7.8.5
7. Water + PGP(20:4(5Z,8Z,11Z,14Z)/16:0) => PG(20:4(5Z,8Z,11Z,14Z)/16:0) + Phosphate; enzyme: Phosphatidylglycerophosphatase and protein-tyrosine phosphatase 1 (Ptpmt1)
8. PG(20:4(5Z,8Z,11Z,14Z)/16:0) + CDP-DG(20:4(5Z,8Z,11Z,14Z)/16:0) => Cytidine monophosphate + CL(20:4(5Z,8Z,11Z,14Z)/16:0/20:4(5Z,8Z,11Z,14Z)/16:0); enzyme: Cardiolipin synthase (CMP-forming) (Crls1)

## Linked pathways
Glycolysis via Dihydroxyacetone phosphate

## Proteins
Phosphatidate cytidylyltransferase (Cds2, G3V8W2); Phosphatidylglycerophosphatase and protein-tyrosine phosphatase 1 (Ptpmt1, G3V7B6); CDP-diacylglycerol--glycerol-3-phosphate 3-phosphatidyltransferase (Pgs1, D4A5W8); Cardiolipin synthase (CMP-forming) (Crls1, Q5U2V5); Glycerol-3-phosphate dehydrogenase [NAD(+)] (Gpd1l, D3ZAP9); Glycerol-3-phosphate acyltransferase 2, mitochondrial (Gpat2, D3ZI76); 1-acylglycerol-3-phosphate O-acyltransferase 1

## Metabolites
Arachidonyl-CoA; CDP-DG(20:4(5Z,8Z,11Z,14Z)/16:0); CL(20:4(5Z,8Z,11Z,14Z)/16:0/20:4(5Z,8Z,11Z,14Z)/16:0); Coenzyme A; Cytidine monophosphate; Cytidine triphosphate; Dihydroxyacetone phosphate; Glycerol 3-phosphate; Hydrogen Ion; LPA(20:4(5Z,8Z,11Z,14Z)/0:0); NAD; NADH; PA(20:4(5Z,8Z,11Z,14Z)/16:0); PG(20:4(5Z,8Z,11Z,14Z)/16:0); PGP(20:4(5Z,8Z,11Z,14Z)/16:0); Palmityl-CoA; Phosphate; Pyrophosphate; Water